One subsystem of Lactobacillus sakei strain RI-516 (Tjmoutinho/Lactobacillus), a genome-scale metabolic model of Latilactobacillus sakei: 10 reactions and 12 genes.
The model file names no subsystems; reactions are grouped by the subsystem or pathway that their identifiers have in BiGG, VMH, KEGG or MetaCyc, so a group may be only a fragment of its pathway.

- ATP + Glycerate <-> ADP + H+ + 3-Phosphoglycerate in the cytosol. ATP:(R)-glycerate 3-phosphotransferase (EC 2.7.1.31), encoded by 1599__SBML_DOTCSBML_DOT__peg_._4.
- L-Threonine -> NH3 + 2-Oxobutyrate in the cytosol. L-threonine ammonia-lyase (2-oxobutanoate-forming) (EC 4.3.1.19), encoded by 1599__SBML_DOTCSBML_DOT__peg_._1051.
- NADP + Choline <-> NADPH + H+ + Betaine aldehyde in the cytosol. rxn12191 (EC 1.1.1.-, 1.1.1.1), encoded by 1599__SBML_DOTCSBML_DOT__peg_._1022 or 1599__SBML_DOTCSBML_DOT__peg_._1916 or 1599__SBML_DOTCSBML_DOT__peg_._433 or 1599__SBML_DOTCSBML_DOT__peg_._622.
- NAD + Choline <-> NADH + H+ + Betaine aldehyde in the cytosol. choline dehydrogenase (EC 1.1.1.1), encoded by 1599__SBML_DOTCSBML_DOT__peg_._1022 or 1599__SBML_DOTCSBML_DOT__peg_._1916 or 1599__SBML_DOTCSBML_DOT__peg_._433 or 1599__SBML_DOTCSBML_DOT__peg_._622.
- NAD + L-Threonine <-> NADH + H+ + L-2-Amino-acetoacetate in the cytosol. L-Threonine:NAD+ oxidoreductase (EC 1.1.1.103), encoded by 1599__SBML_DOTCSBML_DOT__peg_._466 or 1599__SBML_DOTCSBML_DOT__peg_._466.
- Acetyl-CoA + Glycine <-> CoA + L-2-Amino-acetoacetate in the cytosol. Acetyl-CoA:glycine C-acetyltransferase (EC 2.3.1.29), encoded by 1599__SBML_DOTCSBML_DOT__peg_._467.
- S-Adenosyl-homocysteine + H+ + Sarcosine -> S-Adenosyl-L-methionine + Glycine in the cytosol. S-Adenosyl-L-methionine:glycine N-methyltransferase (EC 2.1.1.156, 2.1.1.162, 2.1.1.20), no gene assigned.
- H2O + Glycine + 5-10-Methylenetetrahydrofolate <-> L-Serine + Tetrahydrofolate in the cytosol. 5,10-Methylenetetrahydrofolate:glycine hydroxymethyltransferase (EC 2.1.2.1), encoded by 1599__SBML_DOTCSBML_DOT__peg_._219.
- L-Serine -> NH3 + Pyruvate in the cytosol. L-serine ammonia-lyase (EC 4.2.1.13, 4.3.1.17, 4.3.1.19), encoded by 1599__SBML_DOTCSBML_DOT__peg_._1629 and 1599__SBML_DOTCSBML_DOT__peg_._1630.
- Tetrahydrofolate + S-Aminomethyldihydrolipoylprotein -> NH3 + 5-10-Methylenetetrahydrofolate + Dihydrolipolprotein in the cytosol. S-aminomethyldihydrolipoylprotein:(6S)-tetrahydrofolate aminomethyltransferase (ammonia-forming) (EC 2.1.2.10), encoded by 1599__SBML_DOTCSBML_DOT__peg_._888.

Genes: 1599__SBML_DOTCSBML_DOT__peg_._1629, 1599__SBML_DOTCSBML_DOT__peg_._1630, 1599__SBML_DOTCSBML_DOT__peg_._4, 1599__SBML_DOTCSBML_DOT__peg_._219, 1599__SBML_DOTCSBML_DOT__peg_._1051, 1599__SBML_DOTCSBML_DOT__peg_._1022, 1599__SBML_DOTCSBML_DOT__peg_._1916, 1599__SBML_DOTCSBML_DOT__peg_._433, 1599__SBML_DOTCSBML_DOT__peg_._622, 1599__SBML_DOTCSBML_DOT__peg_._888, 1599__SBML_DOTCSBML_DOT__peg_._466, 1599__SBML_DOTCSBML_DOT__peg_._467

Subsystem: Glycine, serine and threonine metabolism